Glycolysis / Gluconeogenesis in an organism or community that the file does not name
Subsystem of iCTH754 (maranasgroup/iCTH669), a genome-scale metabolic model of an organism or community that the file does not name. It holds 14 reactions and 25 genes.
The model file names no subsystems; reactions are grouped by the subsystem or pathway that their identifiers have in BiGG, VMH, KEGG or MetaCyc, so a group may be only a fragment of its pathway.

1. Enolase (ENO), EC 4.2.1.11
   2 Phospho D glycerate c ⇌ H2O_c + Phosphoenolpyruvate_c  (cytosol)
   Genes: CLO1313_RS10585_CDS_1

2. Phosphoenolpyruvate carboxykinase (GTP) (PEPCK_re), EC 4.1.1.32
   CO2_c + GDP_c + Phosphoenolpyruvate_c → GTP_c + Oxaloacetate_c  (cytosol)
   Genes: CLO1313_RS02095_CDS_1

3. ATP:beta-D-glucose 6-phosphotransferase (ABGPT), EC 2.7.1.2
   D Glucose c + GTP_c → D glucose 6 phosphate c + GDP_c + H plus c  (cytosol)
   Genes: CLO1313_RS02480_CDS_1 or CLO1313_RS09260_CDS_1

4. Glucose-6-phosphate isomerase (PGI), EC 5.3.1.9
   D glucose 6 phosphate c ⇌ D fructose 6 phosphate c  (cytosol)
   Genes: CLO1313_RS10200_CDS_1

5. L-lactate dehydrogenase (LDH_L), EC 1.1.1.27
   H plus c + NADH_c + Pyruvate_c → L Lactate c + NAD_c  (cytosol)
   Genes: CLO1313_RS05890_CDS_1 or CLO1313_RS09495_CDS_1

6. Glyceraldehyde-3-phosphate dehydrogenase (GAPD), EC 1.2.1.12, 1.2.1.59
   Glyceraldehyde3 phosphate c + NAD_c + Phosphate_c ⇌ 1 3 Bisphospho D glycerate c + H plus c + NADH_c  (cytosol)
   Genes: CLO1313_RS10615_CDS_1

7. Alcohol dehydrogenase (ethanol), NADPH-using (ALCD2y), EC 1.1.1.1, 1.1.1.184, 1.1.1.2
   Acetaldehyde_c + H plus c + NADPH_c → Ethanol_c + NADP_c  (cytosol)
   Genes: CLO1313_RS09095_CDS_1

8. Phosphoglycerate mutase (PGM), EC 5.4.2.1
   2 Phospho D glycerate c ⇌ 3 Phosphoglycerate c  (cytosol)
   Genes: CLO1313_RS00415_CDS_1 or CLO1313_RS04190_CDS_1 or CLO1313_RS04935_CDS_1 or CLO1313_RS06455_CDS_1 or CLO1313_RS07660_CDS_1 or CLO1313_RS10600_CDS_1

9. Phosphoglycerate kinase (PGK), EC 2.7.2.3
   3 Phosphoglycerate c + ATP_c → 1 3 Bisphospho D glycerate c + ADP_c  (cytosol)
   Genes: CLO1313_RS10610_CDS_1

10. Fructose-bisphosphate aldolase (FBA), EC 4.1.2.13
   D fructose 1 6 bisphosphate c ⇌ Glycerone phosphate c + Glyceraldehyde3 phosphate c  (cytosol)
   Genes: CLO1313_RS09480_CDS_1 or CLO1313_RS01210_CDS_1

11. Triose-phosphate isomerase (TPI), EC 5.3.1.1
   Glyceraldehyde3 phosphate c ⇌ Glycerone phosphate c  (cytosol)
   Genes: CLO1313_RS10605_CDS_1

12. Glucose-1-phosphate adenylyltransferase (GLGC), EC 2.7.7.27
   ATP_c + Glucose 1 phosphate c → ADPglucose_c + PPi_c  (cytosol)
   Genes: CLO1313_RS03710_CDS_1 or CLO1313_RS03715_CDS_1 or CLO1313_RS00770_CDS_1

13. Glycogen synthase (ADPGlc) (GLCS1), EC 2.4.1.21
   ADPglucose_c → ADP_c + Glycogen_c  (cytosol)
   Genes: CLO1313_RS04975_CDS_1 or CLO1313_RS09855_CDS_1

14. Glycogen phosphorylase (GLCP)
   Glycogen_c + Phosphate_c → Glucose 1 phosphate c  (cytosol)
   Genes: CLO1313_RS10720_CDS_1

Genes: CLO1313_RS02095_CDS_1, CLO1313_RS10585_CDS_1, CLO1313_RS05890_CDS_1, CLO1313_RS09495_CDS_1, CLO1313_RS09095_CDS_1, CLO1313_RS03710_CDS_1, CLO1313_RS03715_CDS_1, CLO1313_RS00770_CDS_1, CLO1313_RS10605_CDS_1, CLO1313_RS10615_CDS_1, CLO1313_RS10610_CDS_1, CLO1313_RS00415_CDS_1, CLO1313_RS04190_CDS_1, CLO1313_RS04935_CDS_1, CLO1313_RS06455_CDS_1, CLO1313_RS07660_CDS_1, CLO1313_RS10600_CDS_1, CLO1313_RS02480_CDS_1, CLO1313_RS09260_CDS_1, CLO1313_RS09480_CDS_1, CLO1313_RS01210_CDS_1, CLO1313_RS04975_CDS_1, CLO1313_RS09855_CDS_1, CLO1313_RS10720_CDS_1, CLO1313_RS10200_CDS_1